Mus musculus (SchroederLabWSU/ecMMU1868-TPS): Pyrimidine catabolism
Organism: Mus musculus
93 reactions and 29 genes.

1. Cytosine deaminase, EC 3.5.4.1
   Cytosine + Water + Proton + 0.912804 prot_standard -> Ammonium + Uracil  (cytoplasm)

2. Dihydrouracil dehydrogenase (NADP) (reversible), EC 1.3.1.2
   Proton + Nicotinamide Adenine Dinucleotide Phosphate - Reduced + 1.98885 prot_Q8BW32 + Uracil -> 5,6-Dihydrouracil + Nicotinamide Adenine Dinucleotide Phosphate  (cytoplasm)
   Genes: Dpyd

3. Dihydropyrimidinase (5,6-dihydrouracil), EC 3.5.2.2
   5,6-Dihydrouracil + Water + 2.44006 prot_F6ZLZ4 -> N-Carbamoyl-Beta-Alaninate + Proton  (cytoplasm)
   Genes: Dpys

4. B-ureidopropionase, EC 3.5.1.6
   N-Carbamoyl-Beta-Alaninate + Water + 2 Proton + 20.3412 prot_Q3UEK4 -> Beta-Alanine + Carbon Dioxide + Ammonium  (cytoplasm)
   Genes: Upb1

5. Dihydropyrimidinase (5,6-dihydrouracil), EC 3.5.2.2
   5,6-Dihydrouracil + Water + 6.2807 prot_Q3TAS8 -> N-Carbamoyl-Beta-Alaninate + Proton  (cytoplasm)
   Genes: Dpysl3

6. Dihydropyrimidinase (5,6-dihydrouracil), EC 3.5.2.2
   5,6-Dihydrouracil + Water + 91.4156 prot_A0AAQ4VMY7 -> N-Carbamoyl-Beta-Alaninate + Proton  (cytoplasm)
   Genes: Dpysl2

7. Dihydrouracil dehydrogenase (NADP), EC 1.3.1.2
   5,6-Dihydrouracil + Nicotinamide Adenine Dinucleotide Phosphate + 2.36334 prot_Q8BW32 -> Proton + Nicotinamide Adenine Dinucleotide Phosphate - Reduced + Uracil  (cytoplasm)
   Genes: Dpyd

8. Pyrimidine-nucleoside phosphorylase (uracil) (reversible), EC 2.4.2.2, 2.4.2.3
   0.0279137 prot_Q5SUC8 + Alpha-D-Ribose 1-Phosphate + Uracil -> Orthophosphate + Uridine  (cytoplasm)
   Genes: Upp1

9. Pyrimidine-nucleoside phosphorylase (uracil), EC 2.4.2.2, 2.4.2.3
   Orthophosphate + 0.263742 prot_Q5SUC8 + Uridine -> Alpha-D-Ribose 1-Phosphate + Uracil  (cytoplasm)
   Genes: Upp1

10. Pyrimidine-nucleoside phosphorylase (uracil) (reversible), EC 2.4.2.2, 2.4.2.3
   0.0260425 prot_A0A2R8VHC9 + Alpha-D-Ribose 1-Phosphate + Uracil -> Orthophosphate + Uridine  (cytoplasm)
   Genes: Upp2

11. Pyrimidine-nucleoside phosphorylase (uracil), EC 2.4.2.2, 2.4.2.3
   Orthophosphate + 0.246062 prot_A0A2R8VHC9 + Uridine -> Alpha-D-Ribose 1-Phosphate + Uracil  (cytoplasm)
   Genes: Upp2

12. Dihydrouracil dehydrogenase (NAD), EC 1.3.1.1
   5,6-Dihydrouracil + Nicotinamide Adenine Dinucleotide + 0.912804 prot_standard -> Proton + Nicotinamide Adenine Dinucleotide - Reduced + Uracil  (cytoplasm)

13. DUTP diphosphatase, EC 3.6.1.-, 3.6.1.23, 3.6.1.9
   Deoxyuridine-5'-Triphosphate + Water + 0.912804 prot_standard -> Deoxyuridine-5'-Monophosphate + Proton + Diphosphate  (cytoplasm)

14. DCMP deaminase (reversible), EC 3.5.4.12
   Deoxyuridine-5'-Monophosphate + Ammonium + 0.00313254 prot_G3UYA2 -> Deoxycytidylic Acid + Water + Proton  (cytoplasm)
   Genes: Dctd

15. DCMP deaminase, EC 3.5.4.12
   Deoxycytidylic Acid + Water + Proton + 0.00313254 prot_G3UYA2 -> Deoxyuridine-5'-Monophosphate + Ammonium  (cytoplasm)
   Genes: Dctd

16. 5'-nucleotidase (dUMP), EC 3.1.3.5, 3.1.3.89
   Deoxyuridine-5'-Monophosphate + Water + 5.34167 prot_Q9JM14 -> Deoxyuridine + Orthophosphate  (cytoplasm)
   Genes: Nt5c

17. 5'-nucleotidase (dUMP), EC 3.1.3.5, 3.1.3.89
   Deoxyuridine-5'-Monophosphate + Water + 1.3581 prot_A0A0N4SVS9 -> Deoxyuridine + Orthophosphate  (cytoplasm)
   Genes: Nt5c3

18. 5'-nucleotidase (dCMP), EC 3.1.3.5, 3.1.3.89
   Deoxycytidylic Acid + Water + 2.74626 prot_A0A1W2P6J4 -> Deoxycytidine + Orthophosphate  (cytoplasm)
   Genes: Nt5c1b

19. Deoxycytidine kinase, EC 2.7.1.145, 2.7.1.213, 2.7.1.74
   Adenosine Triphosphate + Deoxycytidine + 0.000107517 prot_Q80US6 -> Adenosine Diphosphate + Deoxycytidylic Acid + Proton  (cytoplasm)
   Genes: Dck

20. 5'-nucleotidase (dCMP), EC 3.1.3.5, 3.1.3.89
   Deoxycytidylic Acid + Water + 28.7831 prot_Q9JM14 -> Deoxycytidine + Orthophosphate  (cytoplasm)
   Genes: Nt5c

21. Deoxycytidine deaminase, EC 3.5.4.5
   Deoxycytidine + Water + Proton + 382.92 prot_Q8R219 -> Deoxyuridine + Ammonium  (cytoplasm)
   Genes: Cda

22. Deoxycytidine deaminase, EC 3.5.4.5
   Deoxycytidine + Water + Proton + 4.1859 prot_E0CXQ9 -> Deoxyuridine + Ammonium  (cytoplasm)
   Genes: Aicda

23. 5'-nucleotidase (dCMP), EC 3.1.3.5, 3.1.3.89
   Deoxycytidylic Acid + Water + 0.11386 prot_P43081 -> Deoxycytidine + Orthophosphate  (cytoplasm)
   Genes: Guca1a

24. 5'-nucleotidase (dCMP), EC 3.1.3.5, 3.1.3.89
   Deoxycytidylic Acid + Water + 9.4162 prot_A3KFX0 -> Deoxycytidine + Orthophosphate  (cytoplasm)
   Genes: Nt5c1a

25. 5'-nucleotidase (dCMP), EC 3.1.3.5, 3.1.3.89
   Deoxycytidylic Acid + Water + 0.022587 prot_A0A0N4SVS9 -> Deoxycytidine + Orthophosphate  (cytoplasm)
   Genes: Nt5c3

26. 5'-nucleotidase (dCMP), EC 3.1.3.5, 3.1.3.89
   Deoxycytidylic Acid + Water + 14.7833 prot_Q61503 -> Deoxycytidine + Orthophosphate  (cytoplasm)
   Genes: Nt5e

27. 5'-nucleotidase (UMP), EC 3.1.3.5
   Water + 0.0313156 prot_A0A0N4SVS9 + Uridine-5'-Monophosphate -> Orthophosphate + Uridine  (cytoplasm)
   Genes: Nt5c3

28. 5'-nucleotidase (UMP), lysosome, EC 3.1.3.5
   Water [lysosome] + 0.0254192 prot_A0A5F8MPS7 [cytoplasm] + Uridine-5'-Monophosphate [lysosome] -> Orthophosphate [lysosome] + Uridine [lysosome]
   Genes: Acp2

29. 5'-nucleotidase (UMP), lysosome, EC 3.1.3.5
   Water [lysosome] + 10.1197 prot_Q8CE08 [cytoplasm] + Uridine-5'-Monophosphate [lysosome] -> Orthophosphate [lysosome] + Uridine [lysosome]
   Genes: Acp3

30. 5'-nucleotidase (UMP), lysosome, EC 3.1.3.5
   Water [lysosome] + 0.0244081 prot_Q8BP40 [cytoplasm] + Uridine-5'-Monophosphate [lysosome] -> Orthophosphate [lysosome] + Uridine [lysosome]
   Genes: Acp6

31. 5'-nucleotidase (UMP), lysosome, EC 3.1.3.5
   Water [lysosome] + 0.0188638 prot_Q05117 [cytoplasm] + Uridine-5'-Monophosphate [lysosome] -> Orthophosphate [lysosome] + Uridine [lysosome]
   Genes: Acp5

32. 5'-nucleotidase (CMP), EC 3.1.3.5, 3.1.3.91
   Cytidine 5'-Monophosphate + Water + 0.0186565 prot_A0A0N4SVS9 -> Cytidine + Orthophosphate  (cytoplasm)
   Genes: Nt5c3

33. Cytidine deaminase, EC 3.5.4.5
   Cytidine + Water + Proton + 359.944 prot_Q8R219 -> Ammonium + Uridine  (cytoplasm)
   Genes: Cda

34. Cytidine deaminase, EC 3.5.4.5
   Cytidine + Water + Proton + 1.47367 prot_E0CXQ9 -> Ammonium + Uridine  (cytoplasm)
   Genes: Aicda

35. 5'-nucleotidase (CMP), EC 3.1.3.5, 3.1.3.91
   Cytidine 5'-Monophosphate + Water + 0.295295 prot_A0A494BAN2 -> Cytidine + Orthophosphate  (cytoplasm)
   Genes: Nt5c2

36. 5'-nucleotidase (CMP), EC 3.1.3.5, 3.1.3.91
   Cytidine 5'-Monophosphate + Water + 9.4162 prot_A3KFX0 -> Cytidine + Orthophosphate  (cytoplasm)
   Genes: Nt5c1a

37. 5'-nucleotidase (CMP), EC 3.1.3.5, 3.1.3.91
   Cytidine 5'-Monophosphate + Water + 12.8046 prot_Q9JM14 -> Cytidine + Orthophosphate  (cytoplasm)
   Genes: Nt5c

38. 5'-nucleotidase (CMP), EC 3.1.3.5, 3.1.3.91
   Cytidine 5'-Monophosphate + Water + 14.7833 prot_Q61503 -> Cytidine + Orthophosphate  (cytoplasm)
   Genes: Nt5e

39. 5'-nucleotidase (CMP), EC 3.1.3.5, 3.1.3.91
   Cytidine 5'-Monophosphate + Water + 1.6975 prot_A0A1W2P6J4 -> Cytidine + Orthophosphate  (cytoplasm)
   Genes: Nt5c1b

40. 5'-nucleotidase (CMP), lysosome, EC 3.1.3.5, 3.1.3.91
   Cytidine 5'-Monophosphate [lysosome] + Water [lysosome] + 0.0254192 prot_A0A5F8MPS7 [cytoplasm] -> Cytidine [lysosome] + Orthophosphate [lysosome]
   Genes: Acp2

41. 5'-nucleotidase (CMP), lysosome, EC 3.1.3.5, 3.1.3.91
   Cytidine 5'-Monophosphate [lysosome] + Water [lysosome] + 10.1197 prot_Q8CE08 [cytoplasm] -> Cytidine [lysosome] + Orthophosphate [lysosome]
   Genes: Acp3

42. 5'-nucleotidase (CMP), lysosome, EC 3.1.3.5, 3.1.3.91
   Cytidine 5'-Monophosphate [lysosome] + Water [lysosome] + 0.0244081 prot_Q8BP40 [cytoplasm] -> Cytidine [lysosome] + Orthophosphate [lysosome]
   Genes: Acp6

43. 5'-nucleotidase (CMP), lysosome, EC 3.1.3.5, 3.1.3.91
   Cytidine 5'-Monophosphate [lysosome] + Water [lysosome] + 0.0188638 prot_Q05117 [cytoplasm] -> Cytidine [lysosome] + Orthophosphate [lysosome]
   Genes: Acp5

44. 5'-nucleotidase (dTMP), EC 3.1.3.35, 3.1.3.5, 3.1.3.89
   Deoxythymidine-5'-Phosphate + Water + 5.34167 prot_Q9JM14 -> Orthophosphate + Thymidine  (cytoplasm)
   Genes: Nt5c

45. Thymidine phosphorylase, EC 2.4.2.2, 2.4.2.4
   Orthophosphate + 0.880454 prot_Q9D6E8 + Thymidine -> 2-Deoxy-D-Ribose 1-Phosphate + Thymine  (cytoplasm)
   Genes: Tymp

46. 2-deoxy-D-ribose 1-phosphate phosphorylase
   2-Deoxy-D-Ribose 1-Phosphate + Water + 0.912804 prot_standard -> 2-Deoxy-D-Ribose + Orthophosphate  (cytoplasm)

47. Thymidine phosphorylase (reversible), EC 2.4.2.2, 2.4.2.4
   2-Deoxy-D-Ribose 1-Phosphate + 416.282 prot_Q9D6E8 + Thymine -> Orthophosphate + Thymidine  (cytoplasm)
   Genes: Tymp

48. Dihydrothymin dehydrogenase (NADP) (reversible), EC 1.3.1.2
   Proton + Nicotinamide Adenine Dinucleotide Phosphate - Reduced + 3.03788 prot_Q8BW32 + Thymine -> 5,6-Dihydrothymine + Nicotinamide Adenine Dinucleotide Phosphate  (cytoplasm)
   Genes: Dpyd

49. Dihydropyrimidinase (dihydrothymine), EC 3.5.2.2
   5,6-Dihydrothymine + Water + 0.0139706 prot_F6ZLZ4 -> 3-Ureidoisobutyrate + Proton  (cytoplasm)
   Genes: Dpys

50. Beta-ureidopropionase (D-3-amino-isobutanoate forming)
   3-Ureidoisobutyrate + Water + 2 Proton + 20.3412 prot_Q3UEK4 -> D-3-Amino-Isobutanoate + Carbon Dioxide + Ammonium  (cytoplasm)
   Genes: Upb1

51. Dihydrothymin dehydrogenase (NADP), EC 1.3.1.2
   5,6-Dihydrothymine + Nicotinamide Adenine Dinucleotide Phosphate + 2.36334 prot_Q8BW32 -> Proton + Nicotinamide Adenine Dinucleotide Phosphate - Reduced + Thymine  (cytoplasm)
   Genes: Dpyd

52. 5,6-Dihydrothymine:NAD+ oxidoreductase Pyrimidine metabolism EC:1.3.1.1
   Proton + Nicotinamide Adenine Dinucleotide - Reduced + 0.912804 prot_standard + Thymine -> 5,6-Dihydrothymine + Nicotinamide Adenine Dinucleotide  (cytoplasm)

53. 5'-nucleotidase (dTMP), EC 3.1.3.35, 3.1.3.5, 3.1.3.89
   Deoxythymidine-5'-Phosphate + Water + 2.07361 prot_A0A494BAN2 -> Orthophosphate + Thymidine  (cytoplasm)
   Genes: Nt5c2

54. 5'-nucleotidase (dTMP), EC 3.1.3.35, 3.1.3.5, 3.1.3.89
   Deoxythymidine-5'-Phosphate + Water + 9.4162 prot_A3KFX0 -> Orthophosphate + Thymidine  (cytoplasm)
   Genes: Nt5c1a

55. 5'-nucleotidase (dTMP), EC 3.1.3.35, 3.1.3.5, 3.1.3.89
   Deoxythymidine-5'-Phosphate + Water + 1.3581 prot_A0A0N4SVS9 -> Orthophosphate + Thymidine  (cytoplasm)
   Genes: Nt5c3

56. 5'-nucleotidase (dTMP), EC 3.1.3.35, 3.1.3.5, 3.1.3.89
   Deoxythymidine-5'-Phosphate + Water + 14.7833 prot_Q61503 -> Orthophosphate + Thymidine  (cytoplasm)
   Genes: Nt5e

57. 5'-nucleotidase (dTMP), EC 3.1.3.35, 3.1.3.5, 3.1.3.89
   Deoxythymidine-5'-Phosphate + Water + 8.00694 prot_A0A1W2P6J4 -> Orthophosphate + Thymidine  (cytoplasm)
   Genes: Nt5c1b

58. 5'-nucleotidase (dTMP), lysosomal, EC 3.1.3.35, 3.1.3.5, 3.1.3.89
   Deoxythymidine-5'-Phosphate [lysosome] + Water [lysosome] + 0.0254192 prot_A0A5F8MPS7 [cytoplasm] -> Orthophosphate [lysosome] + Thymidine [lysosome]
   Genes: Acp2

59. 5'-nucleotidase (dTMP), lysosomal, EC 3.1.3.35, 3.1.3.5, 3.1.3.89
   Deoxythymidine-5'-Phosphate [lysosome] + Water [lysosome] + 10.1197 prot_Q8CE08 [cytoplasm] -> Orthophosphate [lysosome] + Thymidine [lysosome]
   Genes: Acp3

60. 5'-nucleotidase (dTMP), lysosomal, EC 3.1.3.35, 3.1.3.5, 3.1.3.89
   Deoxythymidine-5'-Phosphate [lysosome] + Water [lysosome] + 0.0244081 prot_Q8BP40 [cytoplasm] -> Orthophosphate [lysosome] + Thymidine [lysosome]
   Genes: Acp6

61. 5'-nucleotidase (dTMP), lysosomal, EC 3.1.3.35, 3.1.3.5, 3.1.3.89
   Deoxythymidine-5'-Phosphate [lysosome] + Water [lysosome] + 0.0188638 prot_Q05117 [cytoplasm] -> Orthophosphate [lysosome] + Thymidine [lysosome]
   Genes: Acp5

62. Uridine triphosphate pyrophosphohydrolase Pyrimidine metabolism EC:3.6.1.19, EC 3.6.1.8, 3.6.1.9
   Water [extracellular] + 0.0135468 prot_Q60I30 [cytoplasm] + Uridine-5'-TrIphosphate [extracellular] -> Proton [extracellular] + Diphosphate [extracellular] + Uridine-5'-Monophosphate [extracellular]
   Genes: Itpa

63. 5,6-Dihydrothymine:NAD+ oxidoreductase Pyrimidine metabolism EC:1.3.1.1
   Proton [mitochondrion] + Nicotinamide Adenine Dinucleotide - Reduced [mitochondrion] + 0.912804 prot_standard [cytoplasm] + Thymine [mitochondrion] -> 5,6-Dihydrothymine [mitochondrion] + Nicotinamide Adenine Dinucleotide [mitochondrion]

64. D-3-Amino-isobutanoate:pyruvate aminotransferase, mitochondrial, EC 2.6.1.40
   D-3-Amino-Isobutanoate [mitochondrion] + 44.0185 prot_B7ZP16 [cytoplasm] + Pyruvate [mitochondrion] -> 2-Methyl-3-Oxopropanoate [mitochondrion] + L-Alanine [mitochondrion]
   Genes: Agxt2

65. D-3-Amino-isobutanoate:pyruvate aminotransferase, mitochondrial (reversible), EC 2.6.1.40
   2-Methyl-3-Oxopropanoate [mitochondrion] + L-Alanine [mitochondrion] + 0.352148 prot_B7ZP16 [cytoplasm] -> D-3-Amino-Isobutanoate [mitochondrion] + Pyruvate [mitochondrion]
   Genes: Agxt2

66. (R)-3-Amino-2-methylpropanoate:2-oxoglutarate aminotransferase EC:2.6.1.22
   D-3-Amino-Isobutanoate [mitochondrion] + 2-Oxoglutarate [mitochondrion] + 10.8399 prot_F6RN86 [cytoplasm] -> 2-Methyl-3-Oxopropanoate [mitochondrion] + L-Glutamate [mitochondrion]
   Genes: Abat

67. (R)-3-Amino-2-methylpropanoate:2-oxoglutarate aminotransferase EC:2.6.1.22 (reversible)
   2-Methyl-3-Oxopropanoate [mitochondrion] + L-Glutamate [mitochondrion] + 1.86179 prot_F6RN86 [cytoplasm] -> D-3-Amino-Isobutanoate [mitochondrion] + 2-Oxoglutarate [mitochondrion]
   Genes: Abat

68. CDP diphosphohydrolase Pyrimidine metabolism EC:3.6.1.5, EC 3.6.1.6
   Cytidine-5'-DIphosphate [extracellular] + Water [extracellular] + 0.00221415 prot_D6RFA9 [cytoplasm] -> Cytidine 5'-Monophosphate [extracellular] + Proton [extracellular] + Orthophosphate [extracellular]
   Genes: Entpd1

69. CDP diphosphohydrolase Pyrimidine metabolism EC:3.6.1.5 (reversible), EC 3.6.1.6
   Cytidine 5'-Monophosphate [extracellular] + Proton [extracellular] + Orthophosphate [extracellular] + 0.00221415 prot_D6RFA9 [cytoplasm] -> Cytidine-5'-DIphosphate [extracellular] + Water [extracellular]
   Genes: Entpd1

70. CDP diphosphohydrolase Pyrimidine metabolism EC:3.6.1.5, EC 3.6.1.6
   Cytidine-5'-DIphosphate [extracellular] + Water [extracellular] + 0.0190517 prot_Q8BFW6 [cytoplasm] -> Cytidine 5'-Monophosphate [extracellular] + Proton [extracellular] + Orthophosphate [extracellular]
   Genes: Entpd3

71. CDP diphosphohydrolase Pyrimidine metabolism EC:3.6.1.5 (reversible), EC 3.6.1.6
   Cytidine 5'-Monophosphate [extracellular] + Proton [extracellular] + Orthophosphate [extracellular] + 0.0190517 prot_Q8BFW6 [cytoplasm] -> Cytidine-5'-DIphosphate [extracellular] + Water [extracellular]
   Genes: Entpd3

72. CDP diphosphohydrolase Pyrimidine metabolism EC:3.6.1.5, EC 3.6.1.6
   Cytidine-5'-DIphosphate [extracellular] + Water [extracellular] + 3.03613 prot_A0A0A6YY80 [cytoplasm] -> Cytidine 5'-Monophosphate [extracellular] + Proton [extracellular] + Orthophosphate [extracellular]
   Genes: Entpd8

73. CDP diphosphohydrolase Pyrimidine metabolism EC:3.6.1.5 (reversible), EC 3.6.1.6
   Cytidine 5'-Monophosphate [extracellular] + Proton [extracellular] + Orthophosphate [extracellular] + 2.78788 prot_A0A0A6YY80 [cytoplasm] -> Cytidine-5'-DIphosphate [extracellular] + Water [extracellular]
   Genes: Entpd8

74. CTP diphosphohydrolase Pyrimidine metabolism EC:3.6.1.5 (reversible), EC 3.6.1.15
   Cytidine-5'-DIphosphate [extracellular] + Proton [extracellular] + Orthophosphate [extracellular] + 0.00221415 prot_D6RFA9 [cytoplasm] -> Cytidine-5'-Triphosphate [extracellular] + Water [extracellular]
   Genes: Entpd1

75. CTP diphosphohydrolase Pyrimidine metabolism EC:3.6.1.5, EC 3.6.1.15
   Cytidine-5'-Triphosphate [extracellular] + Water [extracellular] + 0.00221415 prot_D6RFA9 [cytoplasm] -> Cytidine-5'-DIphosphate [extracellular] + Proton [extracellular] + Orthophosphate [extracellular]
   Genes: Entpd1

76. CTP diphosphohydrolase Pyrimidine metabolism EC:3.6.1.5 (reversible), EC 3.6.1.15
   Cytidine-5'-DIphosphate [extracellular] + Proton [extracellular] + Orthophosphate [extracellular] + 0.0190517 prot_Q8BFW6 [cytoplasm] -> Cytidine-5'-Triphosphate [extracellular] + Water [extracellular]
   Genes: Entpd3

77. CTP diphosphohydrolase Pyrimidine metabolism EC:3.6.1.5, EC 3.6.1.15
   Cytidine-5'-Triphosphate [extracellular] + Water [extracellular] + 0.0190517 prot_Q8BFW6 [cytoplasm] -> Cytidine-5'-DIphosphate [extracellular] + Proton [extracellular] + Orthophosphate [extracellular]
   Genes: Entpd3

78. CTP diphosphohydrolase Pyrimidine metabolism EC:3.6.1.5 (reversible), EC 3.6.1.15
   Cytidine-5'-DIphosphate [extracellular] + Proton [extracellular] + Orthophosphate [extracellular] + 3.03613 prot_A0A0A6YY80 [cytoplasm] -> Cytidine-5'-Triphosphate [extracellular] + Water [extracellular]
   Genes: Entpd8

79. CTP diphosphohydrolase Pyrimidine metabolism EC:3.6.1.5, EC 3.6.1.15
   Cytidine-5'-Triphosphate [extracellular] + Water [extracellular] + 2.99724 prot_A0A0A6YY80 [cytoplasm] -> Cytidine-5'-DIphosphate [extracellular] + Proton [extracellular] + Orthophosphate [extracellular]
   Genes: Entpd8

80. 2-Deoxyguanosine 5-triphosphate pyrophosphohydrolase Purine metabolism EC:3.6.1.19, EC 3.6.1.-, 3.6.1.9
   Deoxyguanosine-5'-Triphosphate [extracellular] + Water [extracellular] + 0.0135468 prot_Q60I30 [cytoplasm] -> Dgmp [extracellular] + Proton [extracellular] + Diphosphate [extracellular]
   Genes: Itpa

81. 2-Deoxyguanosine 5-triphosphate pyrophosphohydrolase Purine metabolism EC:3.6.1.19 (reversible), EC 3.6.1.-, 3.6.1.9
   Dgmp [extracellular] + Proton [extracellular] + Diphosphate [extracellular] + 0.0769937 prot_Q60I30 [cytoplasm] -> Deoxyguanosine-5'-Triphosphate [extracellular] + Water [extracellular]
   Genes: Itpa

82. DTDP diphosphohydrolase Pyrimidine metabolism EC:3.6.1.5
   Deoxythymidine-5'-Diphosphate [extracellular] + Water [extracellular] + 0.00221415 prot_D6RFA9 [cytoplasm] -> Deoxythymidine-5'-Phosphate [extracellular] + Proton [extracellular] + Orthophosphate [extracellular]
   Genes: Entpd1

83. DTDP diphosphohydrolase Pyrimidine metabolism EC:3.6.1.5 (reversible)
   Deoxythymidine-5'-Phosphate [extracellular] + Proton [extracellular] + Orthophosphate [extracellular] + 0.00221415 prot_D6RFA9 [cytoplasm] -> Deoxythymidine-5'-Diphosphate [extracellular] + Water [extracellular]
   Genes: Entpd1

84. DTDP diphosphohydrolase Pyrimidine metabolism EC:3.6.1.5
   Deoxythymidine-5'-Diphosphate [extracellular] + Water [extracellular] + 0.0190517 prot_Q8BFW6 [cytoplasm] -> Deoxythymidine-5'-Phosphate [extracellular] + Proton [extracellular] + Orthophosphate [extracellular]
   Genes: Entpd3

85. DTDP diphosphohydrolase Pyrimidine metabolism EC:3.6.1.5 (reversible)
   Deoxythymidine-5'-Phosphate [extracellular] + Proton [extracellular] + Orthophosphate [extracellular] + 0.0190517 prot_Q8BFW6 [cytoplasm] -> Deoxythymidine-5'-Diphosphate [extracellular] + Water [extracellular]
   Genes: Entpd3

86. DTDP diphosphohydrolase Pyrimidine metabolism EC:3.6.1.5
   Deoxythymidine-5'-Diphosphate [extracellular] + Water [extracellular] + 0.00356428 prot_A0A0A6YY80 [cytoplasm] -> Deoxythymidine-5'-Phosphate [extracellular] + Proton [extracellular] + Orthophosphate [extracellular]
   Genes: Entpd8

87. DTDP diphosphohydrolase Pyrimidine metabolism EC:3.6.1.5 (reversible)
   Deoxythymidine-5'-Phosphate [extracellular] + Proton [extracellular] + Orthophosphate [extracellular] + 0.00356428 prot_A0A0A6YY80 [cytoplasm] -> Deoxythymidine-5'-Diphosphate [extracellular] + Water [extracellular]
   Genes: Entpd8

88. DTTP nucleotidohydrolase Pyrimidine metabolism EC:3.6.1.39 (reversible), EC 3.6.1.5
   Deoxythymidine-5'-Diphosphate [extracellular] + Proton [extracellular] + Orthophosphate [extracellular] + 0.00221415 prot_D6RFA9 [cytoplasm] -> Deoxythymidine-5'-Triphosphate [extracellular] + Water [extracellular]
   Genes: Entpd1

89. DTTP nucleotidohydrolase Pyrimidine metabolism EC:3.6.1.39, EC 3.6.1.5
   Deoxythymidine-5'-Triphosphate [extracellular] + Water [extracellular] + 0.00221415 prot_D6RFA9 [cytoplasm] -> Deoxythymidine-5'-Diphosphate [extracellular] + Proton [extracellular] + Orthophosphate [extracellular]
   Genes: Entpd1

90. DTTP nucleotidohydrolase Pyrimidine metabolism EC:3.6.1.39 (reversible), EC 3.6.1.5
   Deoxythymidine-5'-Diphosphate [extracellular] + Proton [extracellular] + Orthophosphate [extracellular] + 0.0190517 prot_Q8BFW6 [cytoplasm] -> Deoxythymidine-5'-Triphosphate [extracellular] + Water [extracellular]
   Genes: Entpd3

91. DTTP nucleotidohydrolase Pyrimidine metabolism EC:3.6.1.39, EC 3.6.1.5
   Deoxythymidine-5'-Triphosphate [extracellular] + Water [extracellular] + 0.0190517 prot_Q8BFW6 [cytoplasm] -> Deoxythymidine-5'-Diphosphate [extracellular] + Proton [extracellular] + Orthophosphate [extracellular]
   Genes: Entpd3

92. DTTP nucleotidohydrolase Pyrimidine metabolism EC:3.6.1.39 (reversible), EC 3.6.1.5
   Deoxythymidine-5'-Diphosphate [extracellular] + Proton [extracellular] + Orthophosphate [extracellular] + 0.00356428 prot_A0A0A6YY80 [cytoplasm] -> Deoxythymidine-5'-Triphosphate [extracellular] + Water [extracellular]
   Genes: Entpd8

93. DTTP nucleotidohydrolase Pyrimidine metabolism EC:3.6.1.39, EC 3.6.1.5
   Deoxythymidine-5'-Triphosphate [extracellular] + Water [extracellular] + 3.77497 prot_A0A0A6YY80 [cytoplasm] -> Deoxythymidine-5'-Diphosphate [extracellular] + Proton [extracellular] + Orthophosphate [extracellular]
   Genes: Entpd8